poly(ribitol phosphate) wall teichoic acid biosynthesis II (S. aureus) in an organism or community that the file does not name
Subsystem of Cecum.out.p_ctg.gfa.seq.fa.len.circular.fa.085 (ParkinsonLab/ChickenGIT_modeling), a genome-scale metabolic model of an organism or community that the file does not name. It holds 5 reactions and 3 genes.

- H2O + ATP => Phosphate + H+ + ADP in the cytosol. ATP phosphohydrolase (protein-secreting) (EC 7.6.2.2, 3.6.3.44), encoded by Cecum_out_p_ctg_gfa_seq_fa_len_circular__271042_272784 or Cecum_out_p_ctg_gfa_seq_fa_len_circular__41394_42107.
- Prenol-45n teichoic acid + Peptidoglycan polymer (n-1 subunits) <=> H+ + Undecaprenylphosphate + glycerol teichoic acid (n=45), linked, unsubstituted in the cytosol. Teichoic acid (unsubstituted) export (EC 7.5.2.4, 3.6.3.40), encoded by Cecum_out_p_ctg_gfa_seq_fa_len_circular__41394_42107.
- UDP-N-acetylglucosamine + Undecaprenylphosphate <=> UMP + Undecaprenyl diphospho N-acetyl-glucosamine in the cytosol. UDP-N-acetyl-D-glucosamine:undecaprenyl-phosphate N-acetyl-D-glucosamine phosphotransferase (EC 2.7.8.33), encoded by Cecum_out_p_ctg_gfa_seq_fa_len_circular__1074875_1075723.
- Peptidoglycan polymer (n-1 subunits) + Prenol-45n teichoic acid-glucose substituted <=> H+ + Undecaprenylphosphate + glycerol teichoic acid (n=45), linked, glucose substituted in the cytosol. Teichoic acid (glucose substituted) export (EC 7.5.2.4, 3.6.3.40), encoded by Cecum_out_p_ctg_gfa_seq_fa_len_circular__41394_42107.
- Peptidoglycan polymer (n-1 subunits) + Prenol-45n teichoic acid-alanine substituted <=> H+ + Undecaprenylphosphate + glycerol teichoic acid (n=45), linked, D-ala substituted in the cytosol. Teichoic acid (D-alanine substituted) export (EC 7.5.2.4, 3.6.3.40), encoded by Cecum_out_p_ctg_gfa_seq_fa_len_circular__41394_42107.